SRR9220487.asm1 (Gibbons-Lab/2021_microbiome_course_data): Iron uptake and metabolism
Organism: an organism or community that the file does not name
7 reactions and 10 genes.
The model file names no subsystems; reactions are grouped by the subsystem or pathway that their identifiers have in BiGG, VMH, KEGG or MetaCyc, so a group may be only a fragment of its pathway.

reaction | equation | compartment | EC | gene rule | PMID
FE3DCIT2abcpp: Iron transport from ferric dicitrate via ABC system  periplasm | ATP [cytosol] + Fe(III)dicitrate [periplasm] + H2O [cytosol] → ADP [cytosol] + Fe(III)dicitrate [cytosol] + H+ [cytosol] + Phosphate [cytosol] | several | - | k141_114_12 or (k141_152_78 and k141_155_13 and k141_155_18) | -
FE3DCITCH: Ferric dicitrate chelation | 2 Citrate + Iron (Fe3+) ⇌ Fe(III)dicitrate | cytosol | - | none (spontaneous) | -
FE3DCITR3: Ferric dicitrate reductase  fmn | 2 Fe(III)dicitrate + Reduced FMN → 4 Citrate + 2 Fe2+ + FMN C17H19N4O9P + 2 H+ | cytosol | - | k141_74_76 | -
FE3PYOVD2tonex: Ferrypioverdine  Pputida specific  Ton dependent transport | Ferrypyoverdine P putida KT2440 specific [extracellular space] + H+ [periplasm] → Ferrypyoverdine P putida KT2440 specific [periplasm] + H+ [cytosol] | several | - | k141_13_51 and k141_33_38 and k141_33_39 | -
FE3PYOVDDR2: Ferrypyoverdine  dissociation reduction  Pputida specific | 2 Ferrypyoverdine P putida KT2440 specific + Reduced pyrroloquinoline-quinone ⇌ 2 Fe2+ + 2 H+ + Pyrroloquinoline-quinone + 2 Pyoverdine P putida specific | periplasm | - | - | -
PYOVD2tex: Pyoverdine export system | ATP [cytosol] + H2O [cytosol] + Pyoverdine P putida specific [periplasm] → ADP [cytosol] + H+ [cytosol] + Phosphate [cytosol] + Pyoverdine P putida specific [extracellular space] | several | - | k141_120_76 and k141_99_52 | -
FE3PYOVDL2: Ferripyoverdine complex formation  P putida KT2440 specific | Iron (Fe3+) + Pyoverdine P putida specific ⇌ Ferrypyoverdine P putida KT2440 specific | extracellular space | - | none (spontaneous) | -